Lysine metabolism in Escherichia coli EC4448
Subsystem of AGORA2 Escherichia coli EC4448, a genome-scale metabolic model of Escherichia coli EC4448, version 2.01. It holds 21 reactions and 22 genes.

reaction | equation | compartment | EC | gene rule | PMID
ACCOALYS2: Lysine biosynthesis AAA pathway 2/AcetylCoA to Lysine | N2-Acetyl-L-aminoadipyl-delta-phosphate + NADPH => N2-Acetyl-L-aminoadipate semialdehyde + NADP+ + phosphate | cytosol | - | WP_000799956.1 or ECEC4448_RS23150 | -
CELYSOR: N2-(D-1-carboxylethyl)-L-lysine:NADP+ oxidoreductase (L-lysine-forming) | H2O + Lysopine + NADP+ <=> H+ + L-lysine + NADPH + Pyruvate | cytosol | - | WP_001301911.1 or ECEC4448_RS03050 | -
LYSAM: Lysine 2,3-aminomutase (EC 5.4.3.2) | L-lysine <=> (3S)-3,6-Diaminohexanoate | cytosol | 5.4.3.2 | ECEC4448_RS27535 | -
LYSDC: lysine decarboxylase | H+ + L-lysine => 1,5-Diaminopentane + CO2 | cytosol | 4.1.1.18 | (WP_001295380.1 or WP_000978640.1) or ECEC4448_RS27455 or ECEC4448_RS01680 | -
DAPAT: Cadaverine aminotranferase | 1,5-Diaminopentane + 2-Oxoglutarate => L-glutamate + H2O + H+ + Piperideine | cytosol | - | - | -
APTNAT: 5-aminopentanoate:2-oxoglutarate aminotransferase | 5-Aminopentanoate + 2-Oxoglutarate <=> L-glutamate + 5-Oxopentanoate | cytosol | 2.6.1.48 | - | -
SDPTA: succinyldiaminopimelate transaminase | 2-Oxoglutarate + N-Succinyl-LL-2,6-diaminoheptanedioate <=> L-glutamate + N-Succinyl-2-L-amino-6-oxoheptanedioate | cytosol | 2.6.1.17 | 1005534.3.4174_8.peg | -
OXPTNDH: glutarate-semialdehyde:NAD+ oxidoreductase | H2O + NAD+ + 5-Oxopentanoate <=> Glutarate + 2 H+ + NADH | cytosol | 1.2.1.20 | - | -
GLCOAS: glutaryl-CoA synthetase | ATP + CoA + Glutarate => ADP + glutaryl-CoA(5-) + phosphate | cytosol | 6.2.1.6 | - | -
PPRDNDH: Piperideine dehydrogenase | 2 H2O + NAD+ + Piperideine => 5-Aminopentanoate + H+ + NADH | cytosol | 1.5.1 | - | -
LYSR: Lysine racemase | L-lysine <=> D-lysine | cytosol | - | ECEC4448_RS25810 or ECEC4448_RS17160 | -
DAHAM: D-2,6-Diaminohexanoic acid 5,6-aminomutase | D-lysine <=> 2,5-Diaminohexanoate | cytosol | - | WP_000045277.1 | -
4HTHDS: 4-hydroxy-tetrahydrodipicolinate synthase | L-Aspartate 4-semialdehyde + Pyruvate <=> 4-hydroxy-tetrahydrodipicolinate + H2O + H+ | cytosol | - | 1005534.3.3283.peg | -
4HTHDR: 4-hydroxy-tetrahydrodipicolinate reductase | 4-hydroxy-tetrahydrodipicolinate + H+ + NADH <=> H2O + NAD+ + 2,3,4,5-Tetrahydrodipicolinate | cytosol | - | 1005534.3.164.peg | -
THDPS: tetrahydrodipicolinate succinylase | H2O + Succinyl-CoA + 2,3,4,5-Tetrahydrodipicolinate => CoA + N-Succinyl-2-L-amino-6-oxoheptanedioate | cytosol | 2.3.1.117 | 1005534.3.301.peg | -
DAPDA: N-acetyl-L,L-diaminopimelate deacetylase | H2O + N6-Acetyl-LL-2,6-diaminoheptanedioate <=> LL-2,6-Diaminoheptanedioate + Acetate | cytosol | 3.5.1.47 | 1005534.3.4712_17.peg | -
DAPE: diaminopimelate epimerase | LL-2,6-Diaminoheptanedioate <=> meso-2,6-Diaminoheptanedioate | cytosol | 5.1.1.7 | ECEC4448_RS25620 or WP_001160654.1 | -
DAPDC: diaminopimelate decarboxylase | meso-2,6-Diaminoheptanedioate + H+ => CO2 + L-lysine | cytosol | 4.1.1.20 | 1005534.3.2907_21.peg | -
HMR_6975: HMR 6975 | S-Adenosyl-L-methionine + Peptidyl-L-lysine => Protein N6-Methyl-L-Lysine + S-Adenosyl-L-homocysteine | cytosol | 2.1.1.43 | ECEC4448_RS16600 | -
HMR_6976: S-Adenosyl-L-Methionine:Cytochrome-C-L-Lysine N6-Methyltransferase | Protein N6-Methyl-L-Lysine + S-Adenosyl-L-methionine => Protein N6,N6-dimethyl-L-lysine + S-Adenosyl-L-homocysteine | cytosol | 2.1.1.43 | ECEC4448_RS16600 | -
SDPDS: succinyl-diaminopimelate desuccinylase | H2O + N-Succinyl-LL-2,6-diaminoheptanedioate => LL-2,6-Diaminoheptanedioate + Succinate | cytosol | 3.5.1.18 | 1005534.3.3276.peg | -